One subsystem of Path2Models BMID000000141427, a genome-scale metabolic model of Chlorobium tepidum (strain ATCC 49652 / DSM 12025 / TLS): 14 reactions and 25 genes.
The model assigns no subsystems; reactions are grouped by the KEGG pathway of their KEGG reaction, so a group may be only a fragment of its pathway. Arrows are two-way because the pipeline did not curate directions.

- H2O + cis-aconitate(3-) ⇌ isocitrate(3-) in the intracellular. isocitrate hydro-lyase (cis-aconitate-forming) (EC 4.2.1.3), encoded by CT0543. KEGG R01900.
- H2O + cis-aconitate(3-) ⇌ citrate in the intracellular. citrate hydro-lyase (cis-aconitate-forming) (EC 4.2.1.3, 4.2.1.4), encoded by CT0543 or MetaCyc_GHN0_564_MONOMER. KEGG R01325.
- H2O + acetyl-CoA(4-) + oxaloacetate ⇌ H(+) + CoA + citrate in the intracellular. acetyl-CoA:oxaloacetate C-acetyltransferase (thioester-hydrolysing) (EC 2.3.3.1, 2.3.3.3, 4.1.3.7), encoded by CT1834 or CT1088 or CT1089 or MetaCyc_GHN0_1873_MONOMER. KEGG R00351.
- H(+) + L-glutamine zwitterion + ADP + phosphate ⇌ NH4(+) + ATP + L-glutamate in the intracellular. L-Glutamate:ammonia ligase (ADP-forming) (EC 6.3.1.2), encoded by CT1411 or MetaCyc_GHN0_1450_MONOMER. KEGG R00253.
- 2 H(+) + 2 reduced ferredoxin + 2-oxoglutarate + L-glutamine zwitterion ⇌ 2 oxidized ferredoxin + 2 L-glutamate in the intracellular. L-glutamate:ferredoxin oxidoreductase (transaminating) (EC 1.4.7.1), encoded by CT0401 or MetaCyc_GHN0_418_MONOMER. KEGG R00021.
- glycine + (6S)-5,6,7,8-tetrahydrofolate + NAD(+) ⇌ NADH(2-) + CO(2) + NH4(+) + (6R)-5,10-methylenetetrahydrofolate in the intracellular. glycine synthase (EC 1.4.4.2, 1.8.1.4, 2.1.2.10), encoded by CT1626 or CT1788 or MetaCyc_GHN0_1827_MONOMER. KEGG R01221.
- (6R)-5,10-methylenetetrahydrofolate + H2O + glycine ⇌ L-serine + (6S)-5,6,7,8-tetrahydrofolate in the intracellular. 5,10-Methylenetetrahydrofolate:glycine hydroxymethyltransferase (EC 2.1.2.1), encoded by CT1590 or CT1788 or MetaCyc_GHN0_1629_MONOMER. KEGG R00945.
- L-serine + glyoxylate ⇌ glycine + 3-hydroxypyruvate in the intracellular. L-Serine:glyoxylate aminotransferase (EC 2.6.1.45), encoded by CT1590. KEGG R00588.
- H2O + 10-formyltetrahydrofolate(2-) ⇌ H(+) + formate + (6S)-5,6,7,8-tetrahydrofolate in the intracellular. 10-Formyltetrahydrofolate amidohydrolase (EC 3.5.1.10), encoded by CT1825 or MetaCyc_GHN0_1864_MONOMER. KEGG R00944.
- H(+) + NADH(2-) + oxaloacetate ⇌ NAD(+) + (S)-malate in the intracellular. (S)-malate:NAD+ oxidoreductase (EC 1.1.1.299, 1.1.1.37, 1.1.1.38), encoded by CT1507 or MetaCyc_GHN0_1546_MONOMER. KEGG R00342.
- succinyl-CoA(5-) ⇌ (R)-methylmalonyl-CoA(5-) in the intracellular. (R)-Methylmalonyl-CoA CoA-carbonylmutase (EC 5.4.99.2), encoded by CT0799. KEGG R00833.
- 2 H(+) + 3-phospho-D-glycerate + 2-phosphonatoglycolate(3-) ⇌ D-ribulose 1,5-bisphosphate(4-) + dioxygen in the intracellular. D-Ribulose 1,5-bisphosphate oxygenase (EC 4.1.1.-, 4.1.1.39), encoded by CT1772 or MetaCyc_GHN0_1811_MONOMER. KEGG R03140.
- 2 H2O + dioxygen ⇌ 2 hydrogen peroxide in the intracellular. hydrogen-peroxide:hydrogen-peroxide oxidoreductase (EC 1.11.1.21, 1.11.1.6), no gene assigned. KEGG R00009.
- H2O + 2-phosphonatoglycolate(3-) ⇌ glycolate + phosphate in the intracellular. 2-Phosphoglycolate phosphohydrolase (EC 3.1.3.18), encoded by CT0889 or CT1236 or MetaCyc_GHN0_925_MONOMER. KEGG R01334.

Genes: CT0543, MetaCyc_GHN0_564_MONOMER, CT1834, CT1088, CT1089, MetaCyc_GHN0_1873_MONOMER, CT1507, MetaCyc_GHN0_1546_MONOMER, CT1411, MetaCyc_GHN0_1450_MONOMER, CT1590, CT1788, MetaCyc_GHN0_1629_MONOMER, CT0799, CT1825, MetaCyc_GHN0_1864_MONOMER, CT1772, MetaCyc_GHN0_1811_MONOMER, CT0889, CT1236, MetaCyc_GHN0_925_MONOMER, CT1626, MetaCyc_GHN0_1827_MONOMER, CT0401, MetaCyc_GHN0_418_MONOMER

Subsystem: Glyoxylate and dicarboxylate metabolism